Path2Models BMID000000142628: Synthesis and degradation of ketone bodies
Organism: Helicobacter pylori 83
2 reactions and 3 genes.
The model assigns no subsystems; reactions are grouped by the KEGG pathway of their KEGG reaction, so a group may be only a fragment of its pathway. Arrows are two-way because the pipeline did not curate directions.

- acetoacetate + succinyl-CoA(5-) <-> acetoacetyl-CoA(4-) + succinate(2-) in the intracellular. succinyl-CoA:acetoacetate CoA-transferase (EC 2.8.3.5), encoded by HMPREF0462_0752 or HMPREF0462_0753.
- CoA + acetoacetyl-CoA(4-) <-> 2 acetyl-CoA(4-) in the intracellular. Acetyl-CoA:acetyl-CoA C-acetyltransferase (EC 2.3.1.16, 2.3.1.9), encoded by HMPREF0462_0751.

Genes: HMPREF0462_0751, HMPREF0462_0752, HMPREF0462_0753